One subsystem of model_aferrooxidans_v4_clone (jcapels/boimmg), a genome-scale metabolic model of an organism or community that the file does not name: 3 reactions and 1 gene.

- NAD+ + Retinol <-> H+ + Retinal + NADH in the inside. Retinol + NAD+ <=> Retinal + NADH + H+ (EC 1.1.1.105, 1.1.1.1), encoded by AFER_RS01370. KEGG R02124.
- Bathorhodopsin <-> Lumirhodopsin in the inside. Bathorhodopsin <=> Lumirhodopsin, no gene assigned. KEGG R05041.
- Lumirhodopsin <-> Metarhodopsin in the inside. Lumirhodopsin <=> Metarhodopsin, no gene assigned. KEGG R06194.

Subsystem: Retinol metabolism